# Cardiolipin Biosynthesis CL(a-13:0/i-18:0/a-17:0/i-16:0) (SMP0047255, PW048161)

Organism: Homo sapiens
Category: Disease

## Summary
Cardiolipin (CL) is an important component of the inner mitochondrial membrane where it constitutes about 20% of the total lipid composition. It is essential for the optimal function of numerous enzymes that are involved in mitochondrial energy metabolism. (Wikipedia) Cardiolipin biosynthesis occurs mainly in the mitochondria, but there also exists an alternative synthesis route for CDP-diacylglycerol that takes place in the endoplasmic reticulum. This second route may supplement this pathway. All membrane-localized enzymes are coloured dark green in the image. First, dihydroxyacetone phosphate (or glycerone phosphate) from glycolysis is used by the cytosolic enzyme glycerol-3-phosphate dehydrogenase [NAD(+)] to synthesize sn-glycerol 3-phosphate. Second, the mitochondrial outer membrane enzyme glycerol-3-phosphate acyltransferase esterifies an acyl-group to the sn-1 position of sn-glycerol 3-phosphate to form 1-acyl-sn-glycerol 3-phosphate (lysophosphatidic acid or LPA). Third, the enzyme 1-acyl-sn-glycerol-3-phosphate acyltransferase converts LPA into phosphatidic acid (PA or 1,2-diacyl-sn-glycerol 3-phosphate) by esterifying an acyl-group to the sn-2 position of the glycerol backbone. PA is then transferred to the inner mitochondrial membrane to continue cardiolipin synthesis. Fourth, magnesium-dependent phosphatidate cytidylyltransferase catalyzes the conversion of PA into CDP-diacylglycerol. Fifth, CDP-diacylglycerol--glycerol-3-phosphate 3-phosphatidyltransferase synthesizes phosphatidylglycerophosphate (PGP). Sixth, phosphatidylglycerophosphatase and protein-tyrosine phosphatase dephosphorylates PGP to form phosphatidylglycerol (PG). Last, cardiolipin synthase catalyzes the synthesis of cardiolipin by transferring a phosphatidyl group from a second CDP-diacylglycerol to PG. It requires a divalent metal cation cofactor. Newly synthesized cardiolipins undergo remodeling, a process carried out by the enzyme tafazzin. A mutated tafazzin gene disrupts this post-synthetic remodeling and causes Barth syndrome (BTHS), an X-linked human disease (PMID: 16973164). BTHS patients seem to lack acyl specificity and consequently, many potential cardiolipin species can exist (PMID: 16226238).

## Reactions and transport
1. NADH + Dihydroxyacetone phosphate + Hydrogen Ion => NAD + Glycerol 3-phosphate; catalyst: Glycerol-3-phosphate dehydrogenase [NAD(+)], cytoplasmic (GPD1)
2. Anteisotridecanoyl-CoA + Glycerol 3-phosphate => Coenzyme A + LPA(a-13:0/0:0); catalyst: Glycerol-3-phosphate acyltransferase 1, mitochondrial (GPAM)
3. Isooctadecanoyl-CoA + LPA(a-13:0/0:0) => Coenzyme A + PA(a-13:0/i-18:0); catalyst: 1-acyl-sn-glycerol-3-phosphate acyltransferase epsilon (AGPAT5)
4. Cytidine triphosphate + PA(a-13:0/i-18:0) => CDP-DG(a-13:0/i-18:0) + Pyrophosphate; catalyst: Phosphatidate cytidylyltransferase 2 (CDS2); EC 2.7.7.41
5. CDP-DG(a-13:0/i-18:0) + Glycerol 3-phosphate => Cytidine monophosphate + PGP(a-13:0/i-18:0); catalyst: CDP-diacylglycerol--glycerol-3-phosphate 3-phosphatidyltransferase, mitochondrial (PGS1); EC 2.7.8.5
6. Water + PGP(a-13:0/i-18:0) => PG(a-13:0/i-18:0) + Phosphate; catalyst: Phosphatidylglycerophosphatase and protein-tyrosine phosphatase 1 (PTPMT1)
7. PG(a-13:0/i-18:0) + CDP-DG(a-17:0/i-16:0) => Cytidine monophosphate + CL(a-13:0/i-18:0/a-17:0/i-16:0); catalyst: Cardiolipin synthase (CRLS1)

## Linked pathways
Glycolysis via Dihydroxyacetone phosphate

## Proteins
Phosphatidate cytidylyltransferase 2 (CDS2, O95674); Cardiolipin synthase (CRLS1, Q9UJA2); CDP-diacylglycerol--glycerol-3-phosphate 3-phosphatidyltransferase, mitochondrial (PGS1, Q32NB8); Glycerol-3-phosphate acyltransferase 1, mitochondrial (GPAM, Q9HCL2); Glycerol-3-phosphate dehydrogenase [NAD(+)], cytoplasmic (GPD1, P21695); Phosphatidylglycerophosphatase and protein-tyrosine phosphatase 1 (PTPMT1, Q8WUK0); 1-acyl-sn-glycerol-3-phosphate acyltransferase epsilon (AGPAT5, Q9NUQ2)

## Metabolites
Anteisotridecanoyl-CoA; CDP-DG(a-13:0/i-18:0); CDP-DG(a-17:0/i-16:0); CL(a-13:0/i-18:0/a-17:0/i-16:0); Coenzyme A; Cytidine monophosphate; Cytidine triphosphate; Dihydroxyacetone phosphate; Glycerol 3-phosphate; Hydrogen Ion; Isooctadecanoyl-CoA; LPA(a-13:0/0:0); NAD; NADH; PA(a-13:0/i-18:0); PG(a-13:0/i-18:0); PGP(a-13:0/i-18:0); Phosphate; Pyrophosphate; Water

## References
PMID 16678169, PMID 21173190, PMID 22409430, PMID 18238778, PMID 16460752, PMID 24549054, PMID 7772607, PMID 14702039, PMID 17974005